Organism: Homo sapiens
Category: Metabolic

## Summary
A triglyceride (TG, triacylglycerol, TAG, or triacylglyceride) is an ester derived from glycerol and three fatty acids. Triglycerides are the main constituents of body fat in humans and other animals, as well as vegetable fat. They are also present in the blood to enable the bidirectional transference of adipose fat and blood glucose from the liver, and are a major component of human skin oils. (Wikipedia) De novo biosynthesis of triglycerides is also known as the phosphatidic acid pathway, and it is mainly associated with the liver and adipose tissue. All membrane-localized enzymes are coloured dark green in the image. First, dihydroxyacetone phosphate (or glycerone phosphate) from glycolysis is used by the cytosolic enzyme glycerol-3-phosphate dehydrogenase [NAD(+)] to synthesize sn-glycerol 3-phosphate. Second, the mitochondrial outer membrane enzyme glycerol-3-phosphate acyltransferase esterifies an acyl-group to the sn-1 position of sn-glycerol 3-phosphate to form 1-acyl-sn-glycerol 3-phosphate (lysophosphatidic acid or LPA). The next three steps are localized to the endoplasmic reticulum membrane. The enzyme 1-acyl-sn-glycerol-3-phosphate acyltransferase converts LPA into phosphatidic acid (1,2-diacyl-sn-glycerol 3-phosphate) by esterifying an acyl-group to the sn-2 position of the glycerol backbone. Next, magnesium-dependent phosphatidate phosphatase catalyzes the conversion of phosphatidic acid into diacylglycerol. Last, the enzyme diacylglycerol O-acyltransferase synthesizes triacylglycerol from diacylglycerol and a fatty acyl-CoA.

## Reactions
1. NADH + Dihydroxyacetone phosphate + Hydrogen Ion => NAD + Glycerol 3-phosphate; enzyme: Glycerol-3-phosphate dehydrogenase [NAD(+)], cytoplasmic (GPD1)
2. Isodocosanoyl-CoA + Glycerol 3-phosphate => Coenzyme A + LPA(i-22:0/0:0); enzyme: Glycerol-3-phosphate acyltransferase 1, mitochondrial (GPAM)
3. LPA(i-22:0/0:0) + Isoeicosanoyl-CoA => Coenzyme A + PA(i-22:0/i-20:0); enzyme: 1-acyl-sn-glycerol-3-phosphate acyltransferase alpha (AGPAT1)
4. Water + PA(i-22:0/i-20:0) => DG(i-22:0/i-20:0/0:0) + Phosphate; enzyme: Phosphatidate phosphatase LPIN1 (LPIN1)
5. DG(i-22:0/i-20:0/0:0) + Isotridecanoyl-CoA => Coenzyme A + TG(i-22:0/i-20:0/i-13:0); enzyme: Diacylglycerol O-acyltransferase 1 (DGAT1)

## Linked pathways
Glycolysis via Dihydroxyacetone phosphate

## Proteins
Glycerol-3-phosphate acyltransferase 1, mitochondrial (GPAM, Q9HCL2); Glycerol-3-phosphate dehydrogenase [NAD(+)], cytoplasmic (GPD1, P21695); 1-acyl-sn-glycerol-3-phosphate acyltransferase alpha (AGPAT1, Q99943); Diacylglycerol O-acyltransferase 1 (DGAT1, O75907); Phosphatidate phosphatase LPIN1 (LPIN1, Q14693)

## Metabolites
Coenzyme A; DG(i-22:0/i-20:0/0:0); Dihydroxyacetone phosphate; Glycerol 3-phosphate; Hydrogen Ion; Isodocosanoyl-CoA; Isoeicosanoyl-CoA; Isotridecanoyl-CoA; LPA(i-22:0/0:0); NAD; NADH; PA(i-22:0/i-20:0); Phosphate; TG(i-22:0/i-20:0/i-13:0); Water

## References
PMID 18238778, PMID 21873652, PMID 16214399, PMID 8944226, PMID 24549054, PMID 7772607, PMID 14702039, PMID 17974005

Pathway: De Novo Triacylglycerol Biosynthesis TG(i-22:0/i-20:0/i-13:0) (SMP0042352, PW043256)